Arginine and proline metabolism in Alistipes obesi (metagenomic species pangenome msp_0225)
Subsystem of Gut microbiome atlas model msp_0225, a genome-scale metabolic model of Alistipes obesi (metagenomic species pangenome msp_0225). It holds 22 reactions.
The model file names no subsystems; reactions are grouped by the subsystem or pathway that their identifiers have in BiGG, VMH, KEGG or MetaCyc, so a group may be only a fragment of its pathway.

1. L-Arginine carboxy-lyase, EC 4.1.1.19
   L-Arginine + H+ => CO2 + Agmatine  (cytosol)

2. Agmatine amidinohydrolase, EC 3.5.3.11
   H2O + Agmatine => Urea + Putrescine  (cytosol)

3. Urea:carbon-dioxide ligase (ADP-forming), EC 6.3.4.6
   ATP + Urea + H2CO3 => ADP + Phosphate + H+ + Allophanate  (cytosol)

4. Acetyl-CoA:alkane-alpha,omega-diamine N-acetyltransferase, EC 2.3.1.57
   Acetyl-CoA + Putrescine => CoA + H+ + N-Acetylputrescine  (cytosol)

5. putrescine:2-oxoglutarate aminotransferase, EC 2.6.1.29, 2.6.1.82
   2-Oxoglutarate + Putrescine <=> L-Glutamate + 4-Aminobutanal  (cytosol)

6. ATP:L-glutamate 5-phosphotransferase, EC 2.7.2.11
   ATP + L-Glutamate + H+ <=> ADP + L-Glutamyl 5-phosphate  (cytosol)

7. L-Glutamate-5-semialdehyde:NADP+ 5-oxidoreductase (phosphorylationg), EC 1.2.1.41
   NADP + Phosphate + L-Glutamate5-semialdehyde <=> NADPH + L-Glutamyl 5-phosphate  (cytosol)

8. N2-Acetyl-L-ornithine:2-oxoglutarate aminotransferase, EC 2.6.1.11
   2-Oxoglutarate + N-Acetylornithine <=> L-Glutamate + 2-Acetamido-5-oxopentanoate  (cytosol)

9. N-Acetyl-L-glutamate-5-semialdehyde:NADP+ 5-oxidoreductase, EC 1.2.1.38
   NADP + Phosphate + 2-Acetamido-5-oxopentanoate <=> NADPH + n-acetylglutamyl-phosphate  (cytosol)

10. ATP:N-acetyl-L-glutamate 5-phosphotransferase, EC 2.7.2.8
   ATP + H+ + N-Acetyl-L-glutamate <=> ADP + n-acetylglutamyl-phosphate  (cytosol)

11. 4-Aminobutyraldehyde:NAD+ oxidoreductase, EC 1.2.1.3
   H2O + NADP + 4-Aminobutanal => NADPH + 2 H+ + GABA  (cytosol)

12. alpha-Aminobutyryl histidine hydrolase, EC 3.4.13.3
   H2O + Homocarnosine <=> L-Histidine + GABA  (cytosol)

13. 4-aminobutanal:NAD+ 1-oxidoreductase, EC 1.2.1.19, 1.2.1.3
   H2O + NAD + 4-Aminobutanal => NADH + 2 H+ + GABA  (cytosol)

14. Agmatine iminohydrolase, EC 3.5.3.12
   H2O + Agmatine => NH3 + N-Carbamoylputrescine  (cytosol)

15. N-Carbamoylputrescine amidohydrolase, EC 3.5.1.53
   H2O + 2 H+ + N-Carbamoylputrescine => CO2 + NH3 + Putrescine  (cytosol)

16. N2-Acetyl-L-ornithine amidohydrolase, EC 3.5.1.14, 3.5.1.16
   H2O + N-Acetylornithine => Acetate + Ornithine  (cytosol)

17. L-Proline:NAD+ 5-oxidoreductase, EC 1.5.1.2
   NAD + L-Proline <=> NADH + H+ + 1-Pyrroline-5-carboxylate  (cytosol)

18. L-Proline:NADP+ 5-oxidoreductase, EC 1.5.1.2
   NADP + L-Proline <=> NADPH + H+ + 1-Pyrroline-5-carboxylate  (cytosol)

19. trans-4-Hydroxy-L-proline:NAD+ 5-oxidoreductase, EC 1.5.1.2, 1.5.1.12
   NAD + trans-4-Hydroxy-L-proline <=> NADH + H+ + 3-Hydroxy-L-1-pyrroline-5-carboxylate  (cytosol)

20. trans-4-Hydroxy-L-proline:NADP+ 5-oxidoreductase, EC 1.5.1.2, 1.5.1.12
   NADP + trans-4-Hydroxy-L-proline <=> NADPH + H+ + 3-Hydroxy-L-1-pyrroline-5-carboxylate  (cytosol)

21. N4-Acetylaminobutanal:NAD+ oxidoreductase, EC 1.2.1.3
   H2O + NAD + N4-Acetylaminobutanal => NADH + 2 H+ + 4-Acetamidobutanoate  (cytosol)

22. carbamoyl-phosphate:N2-succinyl-L-ornithine carbamoyltransferase, EC 2.1.3.11
   Carbamoylphosphate + N2-Succinyl-L-ornithine <=> Phosphate + N-Succinyl-L-citrulline  (cytosol)